One subsystem of EX_glcr_e10.0-EX_leu__L_e10.0Context_Model (extrevaro/e-merlin), a genome-scale metabolic model of Escherichia coli str. K-12 substr. MG1655: 42 reactions and 49 genes.
The model file names no subsystems; reactions are grouped by the subsystem or pathway that their identifiers have in BiGG, VMH, KEGG or MetaCyc, so a group may be only a fragment of its pathway.

1. Arabinose-5-phosphate isomerase, EC 5.3.1.13
   D-Ribulose 5-phosphate <-> D-Arabinose 5-phosphate  (cytosol)
   Genes: gutQ [b2708] or kdsD [b3197]

2. N-Acetylneuraminate lyase, EC 4.1.3.3
   N-Acetylneuraminate -> N-Acetyl-D-mannosamine + Pyruvate  (cytosol)
   Genes: nanA [b3225]

3. Methylisocitrate lyase, EC 4.1.3.30
   Methylisocitrate <-> Pyruvate + Succinate  (cytosol)
   Genes: prpB [b0331]

4. 5-dehydro-D-gluconate reductase, EC 1.1.1, 1.1.1.69
   5-Dehydro-D-gluconate + H+ + NADPH <-> D-Gluconate + NADP+  (cytosol)
   Genes: idnO [b4266]

5. Aldehyde dehydrogenase (acetaldehyde, NADP), EC 1.2.1.-, 1.2.1.4, 1.2.1.5
   Acetaldehyde + H2O + NADP+ -> Acetate + 2 H+ + NADPH  (cytosol)
   Genes: aldB [b3588]

6. Allulose 6-phosphate epimerase, EC 5.1.3, 5.1.3.-
   Allulose 6-phosphate <-> D-Fructose 6-phosphate  (cytosol)
   Genes: alsE [b4085]

7. Mannose-6-phosphate isomerase, EC 5.3.1.8
   D-Mannose 6-phosphate <-> D-Fructose 6-phosphate  (cytosol)
   Genes: manA [b1613]

8. Sorbitol-6-phosphate dehydrogenase, EC 1.1.1.140
   NAD+ + D-Sorbitol 6-phosphate <-> D-Fructose 6-phosphate + H+ + NADH  (cytosol)
   Genes: srlD [b2705]

9. Cytidine hydrolase, EC 3.2.2.3, 3.2.2.8
   Cytidine + H2O -> Cytosine + D-Ribose  (cytosol)
   Genes: rihC [b0030] or rihA [b0651] or rihB [b2162]

10. Ribokinase, EC 2.7.1.15
   ATP C10H12N5O13P3 + D-Ribose -> ADP C10H12N5O10P2 + H+ + Alpha-D-Ribose 5-phosphate  (cytosol)
   Genes: rbsK [b3752]

11. Phosphopentomutase, EC 5.4.2, 5.4.2.2, 5.4.2.7
   Alpha-D-Ribose 1-phosphate <-> Alpha-D-Ribose 5-phosphate  (cytosol)
   Genes: yhfW [b3380] or deoB [b4383]

12. 2-dehydro-3-deoxygluconokinase, EC 2.7.1.178, 2.7.1.45
   2-Dehydro-3-deoxy-D-gluconate + ATP C10H12N5O13P3 -> 2-Dehydro-3-deoxy-D-gluconate 6-phosphate + ADP C10H12N5O10P2 + H+  (cytosol)
   Genes: kdgK [b3526]

13. 2,3 dioxo-L-gulonate reductase, EC 1.1.1.130
   2,3-Dioxo-L-gulonate + H+ + NADH -> 3-Dehydro-L-gulonate + NAD+  (cytosol)
   Genes: yiaK [b3575]

14. L-fuculokinase, EC 2.7.1.51
   ATP C10H12N5O13P3 + L-fuculose -> ADP C10H12N5O10P2 + L-Fuculose 1-phosphate + H+  (cytosol)
   Genes: fucK [b2803]

15. L-fuculose 1-phosphate aldolase, EC 4.1.2.17
   L-Fuculose 1-phosphate <-> Dihydroxyacetone phosphate + L-Lactaldehyde  (cytosol)
   Genes: ygbL [b2738] or fucA [b2800]

16. Glycerol-3-phosphate dehydrogenase (NADP), EC 1.1.1.94
   Glycerol 3-phosphate + NADP+ <-> Dihydroxyacetone phosphate + H+ + NADPH  (cytosol)
   Genes: gpsA [b3608]

17. Tagatose-bisphosphate aldolase, EC 4.1.2.40
   D-Tagatose 1,6-biphosphate <-> Dihydroxyacetone phosphate + Glyceraldehyde 3-phosphate  (cytosol)
   Genes: (gatZ [b2095] and gatY [b2096]) or (kbaZ [b3132] and kbaY [b3137])

18. Lactaldehyde dehydrogenase, EC 1.2.1.22
   H2O + L-Lactaldehyde + NAD+ -> 2 H+ + L-Lactate + NADH  (cytosol)
   Genes: aldA [b1415]

19. Lacaldehyde reductase (S-propane-1,2-diol forming), EC 1.1.1.77
   H+ + L-Lactaldehyde + NADH <-> (S)-Propane-1,2-diol + NAD+  (cytosol)
   Genes: fucO [b2799]

20. Fructoselysine 3-epimerase
   Psicoselysine <-> Fructoselysine  (cytosol)
   Genes: frlC [b4474]

21. Glycerol 2-phosphate phosphatase (periplasmic), EC 3.1.3.19
   Glycerol 2-phosphate + H2O -> Glycerol + Phosphate  (periplasm)
   Genes: aphA [b4055]

22. Galactarate dehydratase, EC 4.2.1.42
   D-Galactarate -> 5-Dehydro-4-deoxy-D-glucarate + H2O  (cytosol)
   Genes: garD [b3128]

23. 5-dehydro-4-deoxyglucarate aldolase, EC 4.1.2.20
   5-Dehydro-4-deoxy-D-glucarate -> 2-Hydroxy-3-oxopropanoate + Pyruvate  (cytosol)
   Genes: garL [b3126]

24. Hydroxypyruvate isomerase, EC 5.3.1.22
   Hydroxypyruvate <-> 2-Hydroxy-3-oxopropanoate  (cytosol)
   Genes: hyi [b0508]

25. Tartronate semialdehyde reductase, EC 1.1.1, 1.1.1.60
   2-Hydroxy-3-oxopropanoate + H+ + NADH <-> (R)-Glycerate + NAD+  (cytosol)
   Genes: glxR [b0509] or garR [b3125]

26. Glucarate dehydratase, EC 4.2.1.40
   D-Glucarate -> 5-Dehydro-4-deoxy-D-glucarate + H2O  (cytosol)
   Genes: gudD [b2787] or gudX [b2788]

27. Galactitol-1-phosphate dehydrogenase, EC 1.1.1.251, 1.1.1.
   Galactitol 1-phosphate + NAD+ <-> H+ + NADH + D-Tagatose 6-phosphate  (cytosol)
   Genes: gatD [b2091]

28. Glycerol kinase, EC 2.7.1.30
   ATP C10H12N5O13P3 + Glycerol -> ADP C10H12N5O10P2 + Glycerol 3-phosphate + H+  (cytosol)
   Genes: glpK [b3926]

29. 2-hydroxy-6-ketonona-2,4-dienedioic acid hydrolase, EC 3.7.1.14
   H2O + 2-Hydroxy-6-oxonona-2,4-diene-1,9-dioate -> H+ + 2-Oxopent-4-enoate + Succinate  (cytosol)
   Genes: mhpC [b0349]

30. 2-hydroxy-6-ketononotrienedioate hydrolase, EC 3.7.1.14
   H2O + 2-hydroxy-6-ketononatrienedioate -> Fumarate + H+ + 2-Oxopent-4-enoate  (cytosol)
   Genes: mhpC [b0349]

31. L-idonate 5-dehydrogenase, EC 1.1.1.264, 1.1.1.366
   5-Dehydro-D-gluconate + H+ + NADH <-> L-Idonate + NAD+  (cytosol)
   Genes: idnD [b4267]

32. L-indonate 5-dehydrogenase (NADP), EC 1.1.1.264
   5-Dehydro-D-gluconate + H+ + NADPH -> L-Idonate + NADP+  (cytosol)
   Genes: idnD [b4267]

33. Methylmalonyl-CoA decarboxylase, EC 4.1.1.41, 4.1.1.9
   H+ + (S)-Methylmalonyl-CoA -> CO2 + Propanoyl-CoA  (cytosol)
   Genes: scpB [b2919]

34. 2-methylcitrate synthase, EC 2.3.3.5
   H2O + Oxaloacetate + Propanoyl-CoA -> 2-Methylcitrate + CoA + H+  (cytosol)
   Genes: prpC [b0333]

35. 2-methylcitrate dehydratase, EC 4.2.1.79
   2-Methylcitrate -> Cis-2-Methylaconitate + H2O  (cytosol)
   Genes: prpD [b0334]

36. Phosphate acetyltransferase, EC 2.3.1.222, 2.3.1.8
   Phosphate + Propanoyl-CoA -> CoA + Propanoyl phosphate  (cytosol)
   Genes: pta [b2297]

37. Propionate kinase, EC 2.7.2.15
   ADP C10H12N5O10P2 + Propanoyl phosphate <-> ATP C10H12N5O13P3 + Propionate (n-C3:0)  (cytosol)
   Genes: tdcD [b3115]

38. Phenylacetate-CoA ligase, EC 6.2.1.30
   ATP C10H12N5O13P3 + CoA + Phenylacetic acid -> AMP C10H12N5O7P + Phenylacetyl-CoA + Diphosphate  (cytosol)
   Genes: paaK [b1398]

39. Phosphoglucomutase, EC 5.4.2.2, 5.4.2.5, 5.4.2.8
   D-Glucose 1-phosphate <-> D-Glucose 6-phosphate  (cytosol)
   Genes: pgm [b0688] or yqaB [b2690]

40. Ribose 5-phosphate phosphatase
   H2O + Alpha-D-Ribose 5-phosphate -> Phosphate + D-Ribose  (periplasm)
   Genes: aphA [b4055]

41. Tagaturonate reductase, EC 1.1.1.58
   D-Altronate + NAD+ <-> H+ + NADH + D-Tagaturonate  (cytosol)
   Genes: uxaB [b1521]

42. Uridine hydrolase, EC 3.2.2.3
   H2O + Uridine -> D-Ribose + Uracil  (cytosol)
   Genes: rihC [b0030] or rihA [b0651] or rihB [b2162]

Subsystem: Alternate Carbon Metabolism